Path2Models BMID000000141046: genome-scale metabolic model of Bordetella petrii (strain ATCC BAA-461 / DSM 12804 / CCUG 43448)
Generated automatically from KEGG and MetaCyc with the SuBliMinaL Toolbox for the Path2Models project (PMID 24180668). The file also holds 2123 placeholder transport steps without genes, one for each metabolite, which are not listed.

The model has 2201 reactions, 4183 metabolites and 2242 genes. Metabolites by compartment: intracellular 2075, extracellular 2075, biomass 33.
The model assigns no subsystems; reactions are grouped by the KEGG pathway of their KEGG reaction, so a group may be only a fragment of its pathway. Arrows are two-way because the pipeline did not curate directions.

Subsystems (reactions, genes):
- Reactions with no subsystem: 834, 940
- Purine metabolism: 87, 103
- Pyrimidine metabolism: 64, 64
- Arginine and proline metabolism: 62, 100
- Fatty acid biosynthesis: 45, 32
- Pyruvate metabolism: 44, 108
- Glycine, serine and threonine metabolism: 43, 80
- Cysteine and methionine metabolism: 37, 56
- Glycolysis / Gluconeogenesis: 35, 83
- Valine, leucine and isoleucine degradation: 35, 67
- Glyoxylate and dicarboxylate metabolism: 35, 100
- Fatty acid degradation: 35, 91
- Amino sugar and nucleotide sugar metabolism: 34, 38
- Benzoate degradation: 33, 102
- Phenylalanine metabolism: 32, 88
- Phenylalanine, tyrosine and tryptophan biosynthesis: 31, 47
- Chlorocyclohexane and chlorobenzene degradation: 31, 36
- Carbon fixation pathways in prokaryotes: 30, 117
- Alanine, aspartate and glutamate metabolism: 30, 60
- Butanoate metabolism: 29, 110
- Methane metabolism: 28, 83
- Tyrosine metabolism: 27, 49
- One carbon pool by folate: 27, 24
- Nitrogen metabolism: 27, 58
- Aminoacyl-tRNA biosynthesis: 27, 55
- Pentose phosphate pathway: 25, 32
- Citrate cycle (TCA cycle): 25, 68
- Propanoate metabolism: 25, 51
- Tryptophan metabolism: 25, 63
- Fatty acid elongation: 25, 61
- Ubiquinone and other terpenoid-quinone biosynthesis: 25, 26
- Toluene degradation: 25, 40
- Valine, leucine and isoleucine biosynthesis: 24, 58
- Folate biosynthesis: 23, 24
- Aminobenzoate degradation: 22, 43
- Terpenoid backbone biosynthesis: 22, 34
- Pantothenate and CoA biosynthesis: 22, 56
- Nicotinate and nicotinamide metabolism: 22, 35
- Porphyrin and chlorophyll metabolism: 20, 29
- Carbon fixation in photosynthetic organisms: 19, 40
- Glycerophospholipid metabolism: 19, 27
- Histidine metabolism: 19, 36
- Lipopolysaccharide biosynthesis: 19, 30
- Xylene degradation: 19, 17
- Vitamin B6 metabolism: 18, 14
- Biotin metabolism: 18, 22
- Lysine biosynthesis: 17, 33
- Starch and sucrose metabolism: 16, 21
- Glutathione metabolism: 16, 46
- beta-Alanine metabolism: 16, 30
- Fluorobenzoate degradation: 16, 17
- Sulfur metabolism: 15, 30
- Peptidoglycan biosynthesis: 15, 19
- Biosynthesis of unsaturated fatty acids: 13, 25
- Riboflavin metabolism: 13, 18
- Fructose and mannose metabolism: 11, 14
- Lysine degradation: 11, 49
- Styrene degradation: 11, 24
- Dioxin degradation: 11, 20
- alpha-Linolenic acid metabolism: 10, 49
- Thiamine metabolism: 10, 12
- Ascorbate and aldarate metabolism: 9, 18
- Selenocompound metabolism: 9, 17
- Pentose and glucuronate interconversions: 8, 18
- Glycerolipid metabolism: 8, 19
- Chloroalkane and chloroalkene degradation: 8, 16
- Inositol phosphate metabolism: 7, 10
- Cyanoamino acid metabolism: 7, 16
- Streptomycin biosynthesis: 7, 12
- Naphthalene degradation: 7, 9
- Taurine and hypotaurine metabolism: 6, 21
- D-Glutamine and D-glutamate metabolism: 6, 20
- Geraniol degradation: 6, 15
- C5-Branched dibasic acid metabolism: 6, 27
- Caprolactam degradation: 6, 25
- Polycyclic aromatic hydrocarbon degradation: 6, 12
- Lipoic acid metabolism: 6, 5
- Steroid degradation: 6, 2
- Galactose metabolism: 5, 6
- Tropane, piperidine and pyridine alkaloid biosynthesis: 5, 13
- Synthesis and degradation of ketone bodies: 4, 25
- Polyketide sugar unit biosynthesis: 4, 7
- Biosynthesis of siderophore group nonribosomal peptides: 4, 3
- Glucosinolate biosynthesis: 3, 4
- Isoquinoline alkaloid biosynthesis: 3, 8
- D-Arginine and D-ornithine metabolism: 3, 1
- D-Alanine metabolism: 3, 6
- Arachidonic acid metabolism: 3, 7
- Nitrotoluene degradation: 3, 1
- Limonene and pinene degradation: 3, 9
- Carotenoid biosynthesis: 3, 3
- Retinol metabolism: 3, 3
- Phosphonate and phosphinate metabolism: 3, 3
- Penicillin and cephalosporin biosynthesis: 2, 3
- Novobiocin biosynthesis: 2, 7
- Ethylbenzene degradation: 2, 6
- Butirosin and neomycin biosynthesis: 2, 5
- Primary bile acid biosynthesis: 2, 1
- Atrazine degradation: 1, 2
- Benzoxazinoid biosynthesis: 1, 3
- Biosynthesis of vancomycin group antibiotics: 1, 3
- Tetracycline biosynthesis: 1, 4
- Aflatoxin biosynthesis: 1, 4
- Biosynthesis of type II polyketide products: 1, 2
- Zeatin biosynthesis: 1, 1
- Biosynthesis of ansamycins: 1, 1
- Linoleic acid metabolism: 1, 1
- Drug metabolism - other enzymes: 1, 1

Biomass reaction BIOMASS_REACTION: glycine + L-tyrosine zwitterion + L-aspartate(1-) + L-lysinium(1+) + L-threonine zwitterion + L-isoleucine zwitterion + L-leucine zwitterion + L-valine zwitterion + L-argininium(1+) + L-asparagine zwitterion + glutamate(1-) + L-glutamine zwitterion + L-proline + L-histidine zwitterion + L-alanine zwitterion + L-serine + L-cysteine zwitterion + L-methionine zwitterion + L-phenylalanine + L-tryptophan zwitterion + AMP + GMP(3-) + CMP + UMP(2-) + dAMP + dGMP(2-) + dCMP(2-) + dTMP + glycogen + ATP => ADP + phosphate + biomass